Penicillin and cephalosporin biosynthesis - Mycolicibacterium smegmatis INHR1
KEGG pathway msn00311
Organism: Mycolicibacterium smegmatis INHR1 (Prokaryotes > Bacteria > Actinomycetota > Mycolicibacterium)
Derived from the reference map by orthology, which does not show that the pathway is active here.
Class: Metabolism > Biosynthesis of other secondary metabolites

Reactions
Penicillin => Penicilloic acid. Penicillin + H2O <=> Penicilloic acid (R06363, EC 3.5.2.6). Catalysed by beta-lactamase class A: LI99_13230, LI99_30635.

Other genes on the map
LI99_10445: acyl-CoA:6-aminopenicillanic acid acyl-transferase [K19200]
